One subsystem of Path2Models BMID000000142305, a genome-scale metabolic model of [Eubacterium] cylindroides T2-87: 1 reaction and 4 genes.
The model assigns no subsystems; reactions are grouped by the KEGG pathway of their KEGG reaction, so a group may be only a fragment of its pathway. Arrows are two-way because the pipeline did not curate directions.

reaction | equation | compartment | EC | gene rule | PMID
Acetyl-CoA:carbon-dioxide ligase (ADP-forming) | H(+) + malonyl-CoA(5-) + ADP + phosphate ⇌ acetyl-CoA(4-) + ATP + bicarbonate | intracellular | 6.4.1.2 | EC1_01320 or EC1_01330 or EC1_01340 or EC1_01350 | -

Genes: EC1_01320, EC1_01330, EC1_01340, EC1_01350

Subsystem: Aflatoxin biosynthesis